Mus musculus (SchroederLabWSU/ecMMU1868-TPS): Androgen and estrogen synthesis and metabolism
Organism: Mus musculus
155 reactions and 55 genes.

- H+ + NADPH + Oxygen + Pregnenolone → 17Alpha-Hydroxypregnenolone + H2O + NADP+ in the cytoplasm. Steroid 17Alpha-Monooxygenase, encoded by Cyp17a1.
- 17Alpha-Hydroxypregnenolone + 2 H+ + 2 NADPH + Oxygen → Acetaldehyde + 3Beta-Hydroxyandrost-5-En-17-One + 2 H2O + 2 NADP+ in the cytoplasm. 17Alpha-Hydroxypregnenolone Acetaldehyde-Lyase, encoded by Cyp17a1.
- 3Beta-Hydroxyandrost-5-En-17-One + NAD+ → Androst-5-Ene-3,17-Dione + H+ + NADH in the cytoplasm. 3Beta-Hydroxy-Delta5-Steroid Dehydrogenase, encoded by Hsd3b6.
- 3Beta-Hydroxyandrost-5-En-17-One + NAD+ → Androst-5-Ene-3,17-Dione + H+ + NADH in the cytoplasm. 3Beta-Hydroxy-Delta5-Steroid Dehydrogenase, encoded by Hsd3b1.
- 3Beta-Hydroxyandrost-5-En-17-One + NAD+ → Androst-5-Ene-3,17-Dione + H+ + NADH in the cytoplasm. 3Beta-Hydroxy-Delta5-Steroid Dehydrogenase, encoded by Hsd3b5.
- 3Beta-Hydroxyandrost-5-En-17-One + NAD+ → Androst-5-Ene-3,17-Dione + H+ + NADH in the cytoplasm. 3Beta-Hydroxy-Delta5-Steroid Dehydrogenase, encoded by Hsd3b3.
- 3Beta-Hydroxyandrost-5-En-17-One + NAD+ → Androst-5-Ene-3,17-Dione + H+ + NADH in the cytoplasm. 3Beta-Hydroxy-Delta5-Steroid Dehydrogenase, encoded by Hsd3b2.
- 3Beta-Hydroxyandrost-5-En-17-One + NAD+ → Androst-5-Ene-3,17-Dione + H+ + NADH in the cytoplasm. 3Beta-Hydroxy-Delta5-Steroid Dehydrogenase, encoded by Hsd3b4.
- 3Beta-Hydroxyandrost-5-En-17-One + NAD+ → Androst-5-Ene-3,17-Dione + H+ + NADH in the cytoplasm. 3Beta-Hydroxy-Delta5-Steroid Dehydrogenase, encoded by Hsd3b8.
- 17Alpha-Hydroxypregnenolone + 3'-Phosphoadenylyl Sulfate → 17Alpha-Hydroxypregnenolone Sulfate + H+ + Adenosine 3,5-Bismonophosphate in the cytoplasm. Alcohol Sulfotransferase, encoded by Sult2b1.
- 17Alpha-Hydroxypregnenolone + NAD+ → Pregn-5-Ene-3,20-Dione-17-Ol + H+ + NADH in the cytoplasm. 3Beta-Hydroxy-Delta5-Steroid Dehydrogenase, encoded by Hsd3b6.
- Pregn-5-Ene-3,20-Dione-17-Ol → 17Alpha-Hydroxyprogesterone in the cytoplasm. Steroid Delta-Isomerase, encoded by Hsd3b6.
- Pregn-5-Ene-3,20-Dione-17-Ol → 17Alpha-Hydroxyprogesterone in the cytoplasm. Steroid Delta-Isomerase, encoded by Hsd3b1.
- Pregn-5-Ene-3,20-Dione-17-Ol → 17Alpha-Hydroxyprogesterone in the cytoplasm. Steroid Delta-Isomerase, encoded by Hsd3b5.
- Pregn-5-Ene-3,20-Dione-17-Ol → 17Alpha-Hydroxyprogesterone in the cytoplasm. Steroid Delta-Isomerase, encoded by Hsd3b3.
- Pregn-5-Ene-3,20-Dione-17-Ol → 17Alpha-Hydroxyprogesterone in the cytoplasm. Steroid Delta-Isomerase, encoded by Hsd3b2.
- Pregn-5-Ene-3,20-Dione-17-Ol → 17Alpha-Hydroxyprogesterone in the cytoplasm. Steroid Delta-Isomerase, encoded by Hsd3b4.
- Pregn-5-Ene-3,20-Dione-17-Ol → 17Alpha-Hydroxyprogesterone in the cytoplasm. Steroid Delta-Isomerase, encoded by Hsd3b8.
- 17Alpha-Hydroxypregnenolone + NAD+ → Pregn-5-Ene-3,20-Dione-17-Ol + H+ + NADH in the cytoplasm. 3Beta-Hydroxy-Delta5-Steroid Dehydrogenase, encoded by Hsd3b1.
- 17Alpha-Hydroxypregnenolone + NAD+ → Pregn-5-Ene-3,20-Dione-17-Ol + H+ + NADH in the cytoplasm. 3Beta-Hydroxy-Delta5-Steroid Dehydrogenase, encoded by Hsd3b5.
- 17Alpha-Hydroxypregnenolone + NAD+ → Pregn-5-Ene-3,20-Dione-17-Ol + H+ + NADH in the cytoplasm. 3Beta-Hydroxy-Delta5-Steroid Dehydrogenase, encoded by Hsd3b3.
- 17Alpha-Hydroxypregnenolone + NAD+ → Pregn-5-Ene-3,20-Dione-17-Ol + H+ + NADH in the cytoplasm. 3Beta-Hydroxy-Delta5-Steroid Dehydrogenase, encoded by Hsd3b2.
- 17Alpha-Hydroxypregnenolone + NAD+ → Pregn-5-Ene-3,20-Dione-17-Ol + H+ + NADH in the cytoplasm. 3Beta-Hydroxy-Delta5-Steroid Dehydrogenase, encoded by Hsd3b4.
- 17Alpha-Hydroxypregnenolone + NAD+ → Pregn-5-Ene-3,20-Dione-17-Ol + H+ + NADH in the cytoplasm. 3Beta-Hydroxy-Delta5-Steroid Dehydrogenase, encoded by Hsd3b8.
- 3Beta-Hydroxyandrost-5-En-17-One + NAD+ → Androst-5-Ene-3,17-Dione + H+ + NADH in the endoplasmic_reticulum. 3Beta-Hydroxy-Delta5-Steroid Dehydrogenase, encoded by Hsd3b6.
- 3Beta-Hydroxyandrost-5-En-17-One + NAD+ → Androst-5-Ene-3,17-Dione + H+ + NADH in the endoplasmic_reticulum. 3Beta-Hydroxy-Delta5-Steroid Dehydrogenase, encoded by Hsd3b1.
- 3Beta-Hydroxyandrost-5-En-17-One + NAD+ → Androst-5-Ene-3,17-Dione + H+ + NADH in the endoplasmic_reticulum. 3Beta-Hydroxy-Delta5-Steroid Dehydrogenase, encoded by Hsd3b5.
- 3Beta-Hydroxyandrost-5-En-17-One + NAD+ → Androst-5-Ene-3,17-Dione + H+ + NADH in the endoplasmic_reticulum. 3Beta-Hydroxy-Delta5-Steroid Dehydrogenase, encoded by Hsd3b3.
- 3Beta-Hydroxyandrost-5-En-17-One + NAD+ → Androst-5-Ene-3,17-Dione + H+ + NADH in the endoplasmic_reticulum. 3Beta-Hydroxy-Delta5-Steroid Dehydrogenase, encoded by Hsd3b2.
- 3Beta-Hydroxyandrost-5-En-17-One + NAD+ → Androst-5-Ene-3,17-Dione + H+ + NADH in the endoplasmic_reticulum. 3Beta-Hydroxy-Delta5-Steroid Dehydrogenase, encoded by Hsd3b4.
- 3Beta-Hydroxyandrost-5-En-17-One + NAD+ → Androst-5-Ene-3,17-Dione + H+ + NADH in the endoplasmic_reticulum. 3Beta-Hydroxy-Delta5-Steroid Dehydrogenase, encoded by Hsd3b8.
- NAD+ + Testosterone → Androst-4-Ene-3,17-Dione + H+ + NADH in the cytoplasm. Steroid Delta-Isomerase, encoded by Hsd3b6.
- Androst-4-Ene-3,17-Dione + H+ + NADPH → 5Alpha-Androstane-3,17-Dione + NADP+ in the cytoplasm. Delta4-3-Oxosteroid 5Beta-Reductase, encoded by Akr1d1.
- 5Alpha-Androstane-3,17-Dione + NADP+ → Androst-4-Ene-3,17-Dione + H+ + NADPH in the cytoplasm. Delta4-3-Oxosteroid 5Beta-Reductase (reversible), encoded by Akr1d1.
- 5Alpha-Androstane-3,17-Dione + H+ + NADH → Androsterone + NAD+ in the cytoplasm. 3 (Or 17)Alpha-Hydroxysteroid Dehydrogenase, encoded by Akr1c21.
- Androsterone + H+ + Sulfate → Androsterone Sulfate + H2O in the cytoplasm. Steryl-Sulfatase, encoded by Sts.
- Androsterone Sulfate + H2O → Androsterone + H+ + Sulfate in the cytoplasm. Steryl-Sulfatase (reversible), encoded by Sts.
- 17Beta-Hydroxy-5Alpha-Androstan-3-One + H+ + Sulfate → 5Alpha-Dihydrotestosterone Sulfate + H2O in the cytoplasm. Steryl-Sulfatase, encoded by Sts.
- 5Alpha-Dihydrotestosterone Sulfate + H2O → 17Beta-Hydroxy-5Alpha-Androstan-3-One + H+ + Sulfate in the cytoplasm. Steryl-Sulfatase (reversible), encoded by Sts.
- 17Beta-Hydroxy-5Alpha-Androstan-3-One + H+ + NADPH → 5Alpha-Androstane-3Alpha,17Beta-Diol + NADP+ in the cytoplasm. 3Alpha-Hydroxysteroid 3-Dehydrogenase (Si-Specific) (reversible), no gene assigned. MetaNetX MNXR143341.
- 5Alpha-Androstane-3Alpha,17Beta-Diol + NADP+ → 17Beta-Hydroxy-5Alpha-Androstan-3-One + H+ + NADPH in the cytoplasm. 3Alpha-Hydroxysteroid 3-Dehydrogenase (Si-Specific), no gene assigned. MetaNetX MNXR143341.
- 5Alpha-Androstane-3,17-Dione + H+ + NADH → Androsterone + NAD+ in the cytoplasm. 3 (Or 17)Alpha-Hydroxysteroid Dehydrogenase, encoded by Akr1c18.
- 5Alpha-Androstane-3,17-Dione + H+ + NADH → Androsterone + NAD+ in the cytoplasm. 3 (Or 17)Alpha-Hydroxysteroid Dehydrogenase, encoded by Akr1c6.
- 5Alpha-Androstane-3,17-Dione + H+ + NADPH → Androsterone + NADP+ in the cytoplasm. 3 (Or 17)Alpha-Hydroxysteroid Dehydrogenase, encoded by Akr1c21.
- 5Alpha-Androstane-3,17-Dione + H+ + NADPH → Androsterone + NADP+ in the cytoplasm. 3 (Or 17)Alpha-Hydroxysteroid Dehydrogenase, encoded by Akr1c18.
- 5Alpha-Androstane-3,17-Dione + H+ + NADPH → Androsterone + NADP+ in the cytoplasm. 3 (Or 17)Alpha-Hydroxysteroid Dehydrogenase, encoded by Akr1c6.
- NAD+ + Testosterone → Androst-4-Ene-3,17-Dione + H+ + NADH in the cytoplasm. Steroid Delta-Isomerase, encoded by Hsd3b1.
- NAD+ + Testosterone → Androst-4-Ene-3,17-Dione + H+ + NADH in the cytoplasm. Steroid Delta-Isomerase, encoded by Hsd3b5.
- NAD+ + Testosterone → Androst-4-Ene-3,17-Dione + H+ + NADH in the cytoplasm. Steroid Delta-Isomerase, encoded by Hsd3b3.
- NAD+ + Testosterone → Androst-4-Ene-3,17-Dione + H+ + NADH in the cytoplasm. Steroid Delta-Isomerase, encoded by Hsd3b2.
- NAD+ + Testosterone → Androst-4-Ene-3,17-Dione + H+ + NADH in the cytoplasm. Steroid Delta-Isomerase, encoded by Hsd3b4.
- NAD+ + Testosterone → Androst-4-Ene-3,17-Dione + H+ + NADH in the cytoplasm. Steroid Delta-Isomerase, encoded by Hsd3b8.
- NAD+ + Testosterone → Androst-4-Ene-3,17-Dione + H+ + NADH in the endoplasmic_reticulum. Steroid Delta-Isomerase, encoded by Hsd3b6.
- NAD+ + Testosterone → Androst-4-Ene-3,17-Dione + H+ + NADH in the endoplasmic_reticulum. Steroid Delta-Isomerase, encoded by Hsd3b1.
- NAD+ + Testosterone → Androst-4-Ene-3,17-Dione + H+ + NADH in the endoplasmic_reticulum. Steroid Delta-Isomerase, encoded by Hsd3b5.
- NAD+ + Testosterone → Androst-4-Ene-3,17-Dione + H+ + NADH in the endoplasmic_reticulum. Steroid Delta-Isomerase, encoded by Hsd3b3.
- NAD+ + Testosterone → Androst-4-Ene-3,17-Dione + H+ + NADH in the endoplasmic_reticulum. Steroid Delta-Isomerase, encoded by Hsd3b2.
- NAD+ + Testosterone → Androst-4-Ene-3,17-Dione + H+ + NADH in the endoplasmic_reticulum. Steroid Delta-Isomerase, encoded by Hsd3b4.
- NAD+ + Testosterone → Androst-4-Ene-3,17-Dione + H+ + NADH in the endoplasmic_reticulum. Steroid Delta-Isomerase, encoded by Hsd3b8.
- H+ + NADPH + Testosterone → 17Beta-Hydroxy-5Alpha-Androstan-3-One + NADP+ in the cytoplasm. 3-Oxo-5Alpha-Steroid 4-Dehydrogenase (NADP+), encoded by Srd5a2.
- H+ + NADPH + Testosterone → 17Beta-Hydroxy-5Alpha-Androstan-3-One + NADP+ in the cytoplasm. 3-Oxo-5Alpha-Steroid 4-Dehydrogenase (NADP+), encoded by Srd5a3.
- H+ + NADPH + Testosterone → 17Beta-Hydroxy-5Alpha-Androstan-3-One + NADP+ in the cytoplasm. 3-Oxo-5Alpha-Steroid 4-Dehydrogenase (NADP+), encoded by Srd5a1.
- H+ + NADPH + Oxygen + Testosterone → H2O + NADP+ + W Hydroxy Testosterone in the cytoplasm. Unspecific Monooxygenase, encoded by Cyp2d22.
- H+ + NADPH + Oxygen + Testosterone → H2O + NADP+ + W Hydroxy Testosterone in the cytoplasm. Unspecific Monooxygenase, encoded by Cyp19a1.
- H+ + NADPH + Oxygen + Testosterone → H2O + NADP+ + W Hydroxy Testosterone in the cytoplasm. Unspecific Monooxygenase, encoded by Cyp1b1.
- H+ + NADPH + Oxygen + Testosterone → H2O + NADP+ + W Hydroxy Testosterone in the cytoplasm. Unspecific Monooxygenase, encoded by Cyp2c66.
- H+ + NADPH + Oxygen + Testosterone → H2O + NADP+ + W Hydroxy Testosterone in the cytoplasm. Unspecific Monooxygenase, encoded by Cyp2c65.
- H+ + NADPH + Oxygen + Testosterone → H2O + NADP+ + W Hydroxy Testosterone in the cytoplasm. Unspecific Monooxygenase, encoded by Cyp2c38.
- H+ + NADPH + Oxygen + Testosterone → H2O + NADP+ + W Hydroxy Testosterone in the cytoplasm. Unspecific Monooxygenase, encoded by Cyp2c29.
- H+ + NADPH + Oxygen + Testosterone → H2O + NADP+ + W Hydroxy Testosterone in the cytoplasm. Unspecific Monooxygenase, encoded by Cyp2c39.
- H+ + NADPH + Oxygen + Testosterone → H2O + NADP+ + W Hydroxy Testosterone in the cytoplasm. Unspecific Monooxygenase, encoded by Cyp1a1.
- H+ + NADPH + Oxygen + Testosterone → H2O + NADP+ + W Hydroxy Testosterone in the cytoplasm. Unspecific Monooxygenase, encoded by Cyp1a2.
- H+ + NADPH + Oxygen + Testosterone → H2O + NADP+ + W Hydroxy Testosterone in the cytoplasm. Unspecific Monooxygenase, encoded by Cyp4b1.
- H+ + NADPH + Oxygen + Testosterone → H2O + NADP+ + W Hydroxy Testosterone in the cytoplasm. Unspecific Monooxygenase, encoded by Cyp3a41b.
- H+ + NADPH + Oxygen + Testosterone → H2O + NADP+ + W Hydroxy Testosterone in the cytoplasm. Unspecific Monooxygenase, encoded by Cyp2u1.
- H+ + NADPH + Oxygen + Testosterone → H2O + NADP+ + W Hydroxy Testosterone in the cytoplasm. Unspecific Monooxygenase, encoded by Cyp3a25.
- H+ + NADPH + Oxygen + Testosterone → H2O + NADP+ + W Hydroxy Testosterone in the cytoplasm. Unspecific Monooxygenase, encoded by Cyp3a13.
- H+ + NADPH + Oxygen + Testosterone → H2O + NADP+ + W Hydroxy Testosterone in the cytoplasm. Unspecific Monooxygenase, encoded by Cyp3a59.
- H+ + NADPH + Oxygen + Testosterone → H2O + NADP+ + W Hydroxy Testosterone in the cytoplasm. Unspecific Monooxygenase, encoded by Cyp3a57.
- H+ + NADPH + Oxygen + Testosterone → H2O + NADP+ + W Hydroxy Testosterone in the cytoplasm. Unspecific Monooxygenase, encoded by Cyp2s1.
- H+ + NADPH + Oxygen + Testosterone → H2O + NADP+ + W Hydroxy Testosterone in the cytoplasm. Unspecific Monooxygenase, encoded by Cyp4f40.
- H+ + NADPH + Oxygen + Testosterone → H2O + NADP+ + W Hydroxy Testosterone in the cytoplasm. Unspecific Monooxygenase, encoded by Cyp4f14.
- H+ + NADPH + Oxygen + Testosterone → H2O + NADP+ + W Hydroxy Testosterone in the cytoplasm. Unspecific Monooxygenase, encoded by Cyp4x1.
- H+ + NADPH + Oxygen + Testosterone → H2O + NADP+ + W Hydroxy Testosterone in the cytoplasm. Unspecific Monooxygenase, encoded by Cyp4f15.
- H+ + NADPH + Oxygen + Testosterone → H2O + NADP+ + W Hydroxy Testosterone in the cytoplasm. Unspecific Monooxygenase, encoded by Cyp3a11.
- H+ + NADPH + Oxygen + Testosterone → H2O + NADP+ + W Hydroxy Testosterone in the cytoplasm. Unspecific Monooxygenase, encoded by Cyp2b10.
- H+ + NADPH + Oxygen + Testosterone → H2O + NADP+ + W Hydroxy Testosterone in the cytoplasm. Unspecific Monooxygenase, encoded by Cyp2f2.
- H+ + NADPH + Oxygen + Testosterone → H2O + NADP+ + W Hydroxy Testosterone in the cytoplasm. Unspecific Monooxygenase, encoded by Cyp2a4.
- H+ + NADPH + Oxygen + Testosterone → H2O + NADP+ + W Hydroxy Testosterone in the cytoplasm. Unspecific Monooxygenase, encoded by Cyp2a5.
- H+ + NADPH + Oxygen + Testosterone → H2O + NADP+ + W Hydroxy Testosterone in the cytoplasm. Unspecific Monooxygenase, encoded by Cyp3a41a.
- H+ + NADPH + Oxygen + Testosterone → H2O + NADP+ + W Hydroxy Testosterone in the cytoplasm. Unspecific Monooxygenase, encoded by Cyp3a44.
- H+ + NADPH + Oxygen + Testosterone → H2O + NADP+ + W Hydroxy Testosterone in the cytoplasm. Unspecific Monooxygenase, encoded by Cyp3a16.
- H+ + NADPH + Oxygen + Testosterone → H2O + NADP+ + W Hydroxy Testosterone in the cytoplasm. Unspecific Monooxygenase, encoded by Cyp2c55.
- H+ + NADPH + Oxygen + Testosterone → H2O + NADP+ + W Hydroxy Testosterone in the cytoplasm. Unspecific Monooxygenase, encoded by Cyp2e1.
- H+ + NADPH + Oxygen + Testosterone → H2O + NADP+ + W Hydroxy Testosterone in the cytoplasm. Unspecific Monooxygenase, encoded by Cyp2j6.
- Estrone + H+ + NADPH + Oxygen → 2-Hydroxyestrone + H2O + NADP+ in the cytoplasm. Quinine 3-Monooxygenase (EC 1.14.14.1), no gene assigned. KEGG R02355; MetaNetX MNXR103523.
- 2-Hydroxyestrone + S-Adenosyl-L-Methionine → 2-Methoxyestrone + S-Adenosyl-L-Homocysteine + H+ in the cytoplasm. Catechol O-Methyltransferase (EC 2.1.1.6), no gene assigned. KEGG R04762; MetaNetX MNXR103527.
- 2-Methoxyestrone + S-Adenosyl-L-Homocysteine + H+ → 2-Hydroxyestrone + S-Adenosyl-L-Methionine in the cytoplasm. Catechol O-Methyltransferase (reversible) (EC 2.1.1.6), no gene assigned. KEGG R04762; MetaNetX MNXR103527.
- 2-Hydroxyestradiol + S-Adenosyl-L-Methionine → 2-Methoxyestradiol-17Beta + S-Adenosyl-L-Homocysteine + H+ in the cytoplasm. Catechol O-Methyltransferase (EC 2.1.1.6), no gene assigned. KEGG R04764; MetaNetX MNXR103664.
- 2-Methoxyestradiol-17Beta + S-Adenosyl-L-Homocysteine + H+ → 2-Hydroxyestradiol + S-Adenosyl-L-Methionine in the cytoplasm. Catechol O-Methyltransferase (reversible) (EC 2.1.1.6), no gene assigned. KEGG R04764; MetaNetX MNXR103664.
- Estradiol + H+ + NADPH + Oxygen → H2O + 4-Hydroxyestradiol + NADP+ in the cytoplasm. Quinine 3-Monooxygenase, no gene assigned. MetaNetX MNXR102261.
- Hydrogen Peroxide + 4-Hydroxyestradiol → 17Beta-Estradiol-3,4-Semiquinone + 2 H2O in the cytoplasm. Peroxidase (reversible), encoded by Mpo.
- 17Beta-Estradiol-3,4-Semiquinone + 2 H2O → Hydrogen Peroxide + 4-Hydroxyestradiol in the cytoplasm. Peroxidase, encoded by Mpo.
- Hydrogen Peroxide + 4-Hydroxyestradiol → 17Beta-Estradiol-3,4-Semiquinone + 2 H2O in the cytoplasm. Peroxidase (reversible), encoded by Tpo.
- 17Beta-Estradiol-3,4-Semiquinone + 2 H2O → Hydrogen Peroxide + 4-Hydroxyestradiol in the cytoplasm. Peroxidase, encoded by Tpo.
- Hydrogen Peroxide + 4-Hydroxyestradiol → 17Beta-Estradiol-3,4-Semiquinone + 2 H2O in the cytoplasm. Peroxidase (reversible), encoded by Prdx6.
- 17Beta-Estradiol-3,4-Semiquinone + 2 H2O → Hydrogen Peroxide + 4-Hydroxyestradiol in the cytoplasm. Peroxidase, encoded by Prdx6.
- Hydrogen Peroxide + 4-Hydroxyestradiol → 17Beta-Estradiol-3,4-Semiquinone + 2 H2O in the cytoplasm. Peroxidase (reversible), encoded by Lpo.
- 17Beta-Estradiol-3,4-Semiquinone + 2 H2O → Hydrogen Peroxide + 4-Hydroxyestradiol in the cytoplasm. Peroxidase, encoded by Lpo.
- Hydrogen Peroxide + 4-Hydroxyestradiol → 17Beta-Estradiol-3,4-Semiquinone + 2 H2O in the cytoplasm. Peroxidase (reversible), encoded by Epx.
- 17Beta-Estradiol-3,4-Semiquinone + 2 H2O → Hydrogen Peroxide + 4-Hydroxyestradiol in the cytoplasm. Peroxidase, encoded by Epx.
- Estrone + H+ + NADPH + Oxygen → 16Alpha-Hydroxyestrone + H2O + NADP+ in the cytoplasm. Unspecific Monooxygenase (EC 1.14.13.-, 1.14.14.1), no gene assigned. KEGG R02356; MetaNetX MNXR103638.
- Estrone + H+ + NADPH + Oxygen → 16Alpha-Hydroxyestrone + H2O + NADP+ in the endoplasmic_reticulum. Unspecific Monooxygenase (EC 1.14.13.-, 1.14.14.1), encoded by Cyp1a1. KEGG R02356; MetaNetX MNXR103638.
- Estrone + H+ + NADPH + Oxygen → 16Alpha-Hydroxyestrone + H2O + NADP+ in the endoplasmic_reticulum. Unspecific Monooxygenase (EC 1.14.13.-, 1.14.14.1), encoded by Cyp3a57. KEGG R02356; MetaNetX MNXR103638.
- Estrone + H+ + NADPH + Oxygen → 16Alpha-Hydroxyestrone + H2O + NADP+ in the endoplasmic_reticulum. Unspecific Monooxygenase (EC 1.14.13.-, 1.14.14.1), encoded by Cyp3a41b. KEGG R02356; MetaNetX MNXR103638.
- Estrone + H+ + NADPH + Oxygen → 16Alpha-Hydroxyestrone + H2O + NADP+ in the endoplasmic_reticulum. Unspecific Monooxygenase (EC 1.14.13.-, 1.14.14.1), encoded by Cyp2c38. KEGG R02356; MetaNetX MNXR103638.
- Estrone + H+ + NADPH + Oxygen → 16Alpha-Hydroxyestrone + H2O + NADP+ in the endoplasmic_reticulum. Unspecific Monooxygenase (EC 1.14.13.-, 1.14.14.1), encoded by Cyp2c29. KEGG R02356; MetaNetX MNXR103638.
- Estrone + H+ + NADPH + Oxygen → 16Alpha-Hydroxyestrone + H2O + NADP+ in the endoplasmic_reticulum. Unspecific Monooxygenase (EC 1.14.13.-, 1.14.14.1), encoded by Cyp2c39. KEGG R02356; MetaNetX MNXR103638.
- Estrone + H+ + NADPH + Oxygen → 16Alpha-Hydroxyestrone + H2O + NADP+ in the endoplasmic_reticulum. Unspecific Monooxygenase (EC 1.14.13.-, 1.14.14.1), encoded by Cyp2d22. KEGG R02356; MetaNetX MNXR103638.
- Estrone + H+ + NADPH + Oxygen → 16Alpha-Hydroxyestrone + H2O + NADP+ in the endoplasmic_reticulum. Unspecific Monooxygenase (EC 1.14.13.-, 1.14.14.1), encoded by Cyp2a4. KEGG R02356; MetaNetX MNXR103638.
- Estrone + H+ + NADPH + Oxygen → 16Alpha-Hydroxyestrone + H2O + NADP+ in the endoplasmic_reticulum. Unspecific Monooxygenase (EC 1.14.13.-, 1.14.14.1), encoded by Cyp2a5. KEGG R02356; MetaNetX MNXR103638.
- Estrone + H+ + NADPH + Oxygen → 16Alpha-Hydroxyestrone + H2O + NADP+ in the endoplasmic_reticulum. Unspecific Monooxygenase (EC 1.14.13.-, 1.14.14.1), encoded by Cyp19a1. KEGG R02356; MetaNetX MNXR103638.
- Estrone + H+ + NADPH + Oxygen → 16Alpha-Hydroxyestrone + H2O + NADP+ in the endoplasmic_reticulum. Unspecific Monooxygenase (EC 1.14.13.-, 1.14.14.1), encoded by Cyp2c66. KEGG R02356; MetaNetX MNXR103638.
- Estrone + H+ + NADPH + Oxygen → 16Alpha-Hydroxyestrone + H2O + NADP+ in the endoplasmic_reticulum. Unspecific Monooxygenase (EC 1.14.13.-, 1.14.14.1), encoded by Cyp1a2. KEGG R02356; MetaNetX MNXR103638.
- Estrone + H+ + NADPH + Oxygen → 16Alpha-Hydroxyestrone + H2O + NADP+ in the endoplasmic_reticulum. Unspecific Monooxygenase (EC 1.14.13.-, 1.14.14.1), encoded by Cyp2c65. KEGG R02356; MetaNetX MNXR103638.
- Estrone + H+ + NADPH + Oxygen → 16Alpha-Hydroxyestrone + H2O + NADP+ in the endoplasmic_reticulum. Unspecific Monooxygenase (EC 1.14.13.-, 1.14.14.1), encoded by Cyp4b1. KEGG R02356; MetaNetX MNXR103638.
- Estrone + H+ + NADPH + Oxygen → 16Alpha-Hydroxyestrone + H2O + NADP+ in the endoplasmic_reticulum. Unspecific Monooxygenase (EC 1.14.13.-, 1.14.14.1), encoded by Cyp2b10. KEGG R02356; MetaNetX MNXR103638.
- Estrone + H+ + NADPH + Oxygen → 16Alpha-Hydroxyestrone + H2O + NADP+ in the endoplasmic_reticulum. Unspecific Monooxygenase (EC 1.14.13.-, 1.14.14.1), encoded by Cyp3a41a. KEGG R02356; MetaNetX MNXR103638.
- Estrone + H+ + NADPH + Oxygen → 16Alpha-Hydroxyestrone + H2O + NADP+ in the endoplasmic_reticulum. Unspecific Monooxygenase (EC 1.14.13.-, 1.14.14.1), encoded by Cyp2f2. KEGG R02356; MetaNetX MNXR103638.
- Estrone + H+ + NADPH + Oxygen → 16Alpha-Hydroxyestrone + H2O + NADP+ in the endoplasmic_reticulum. Unspecific Monooxygenase (EC 1.14.13.-, 1.14.14.1), encoded by Cyp2c55. KEGG R02356; MetaNetX MNXR103638.
- Estrone + H+ + NADPH + Oxygen → 16Alpha-Hydroxyestrone + H2O + NADP+ in the endoplasmic_reticulum. Unspecific Monooxygenase (EC 1.14.13.-, 1.14.14.1), encoded by Cyp2j6. KEGG R02356; MetaNetX MNXR103638.
- Estrone + H+ + NADPH + Oxygen → 16Alpha-Hydroxyestrone + H2O + NADP+ in the endoplasmic_reticulum. Unspecific Monooxygenase (EC 1.14.13.-, 1.14.14.1), encoded by Cyp4f15. KEGG R02356; MetaNetX MNXR103638.
- Estrone + H+ + NADPH + Oxygen → 16Alpha-Hydroxyestrone + H2O + NADP+ in the endoplasmic_reticulum. Unspecific Monooxygenase (EC 1.14.13.-, 1.14.14.1), encoded by Cyp1b1. KEGG R02356; MetaNetX MNXR103638.
- Estrone + H+ + NADPH + Oxygen → 16Alpha-Hydroxyestrone + H2O + NADP+ in the endoplasmic_reticulum. Unspecific Monooxygenase (EC 1.14.13.-, 1.14.14.1), encoded by Cyp4x1. KEGG R02356; MetaNetX MNXR103638.
- Estrone + H+ + NADPH + Oxygen → 16Alpha-Hydroxyestrone + H2O + NADP+ in the endoplasmic_reticulum. Unspecific Monooxygenase (EC 1.14.13.-, 1.14.14.1), encoded by Cyp2e1. KEGG R02356; MetaNetX MNXR103638.
- Estrone + H+ + NADPH + Oxygen → 16Alpha-Hydroxyestrone + H2O + NADP+ in the endoplasmic_reticulum. Unspecific Monooxygenase (EC 1.14.13.-, 1.14.14.1), encoded by Cyp2s1. KEGG R02356; MetaNetX MNXR103638.
- Estrone + H+ + NADPH + Oxygen → 16Alpha-Hydroxyestrone + H2O + NADP+ in the endoplasmic_reticulum. Unspecific Monooxygenase (EC 1.14.13.-, 1.14.14.1), encoded by Cyp4f40. KEGG R02356; MetaNetX MNXR103638.
- Estrone + H+ + NADPH + Oxygen → 16Alpha-Hydroxyestrone + H2O + NADP+ in the endoplasmic_reticulum. Unspecific Monooxygenase (EC 1.14.13.-, 1.14.14.1), encoded by Cyp4f14. KEGG R02356; MetaNetX MNXR103638.
- Estrone + H+ + NADPH + Oxygen → 16Alpha-Hydroxyestrone + H2O + NADP+ in the endoplasmic_reticulum. Unspecific Monooxygenase (EC 1.14.13.-, 1.14.14.1), encoded by Cyp3a25. KEGG R02356; MetaNetX MNXR103638.
- Estrone + H+ + NADPH + Oxygen → 16Alpha-Hydroxyestrone + H2O + NADP+ in the endoplasmic_reticulum. Unspecific Monooxygenase (EC 1.14.13.-, 1.14.14.1), encoded by Cyp3a13. KEGG R02356; MetaNetX MNXR103638.
- Estrone + H+ + NADPH + Oxygen → 16Alpha-Hydroxyestrone + H2O + NADP+ in the endoplasmic_reticulum. Unspecific Monooxygenase (EC 1.14.13.-, 1.14.14.1), encoded by Cyp3a16. KEGG R02356; MetaNetX MNXR103638.
- Estrone + H+ + NADPH + Oxygen → 16Alpha-Hydroxyestrone + H2O + NADP+ in the endoplasmic_reticulum. Unspecific Monooxygenase (EC 1.14.13.-, 1.14.14.1), encoded by Cyp3a44. KEGG R02356; MetaNetX MNXR103638.
- Estrone + H+ + NADPH + Oxygen → 16Alpha-Hydroxyestrone + H2O + NADP+ in the endoplasmic_reticulum. Unspecific Monooxygenase (EC 1.14.13.-, 1.14.14.1), encoded by Cyp3a11. KEGG R02356; MetaNetX MNXR103638.
- Estrone + H+ + NADPH + Oxygen → 16Alpha-Hydroxyestrone + H2O + NADP+ in the endoplasmic_reticulum. Unspecific Monooxygenase (EC 1.14.13.-, 1.14.14.1), encoded by Cyp3a59. KEGG R02356; MetaNetX MNXR103638.
- Estradiol + H+ + NADPH + Oxygen → 2-Hydroxyestradiol + H2O + NADP+ in the cytoplasm. Unspecific Monooxygenase (EC 1.14.14.1), no gene assigned. KEGG R03090; MetaNetX MNXR103767.
- 17Beta-Estradiol-3,4-Semiquinone + 2 H2O → Hydrogen Peroxide + 4-Hydroxyestradiol in the lysosome. Peroxidase, encoded by Mpo.
- Hydrogen Peroxide + 4-Hydroxyestradiol → 17Beta-Estradiol-3,4-Semiquinone + 2 H2O in the lysosome. Peroxidase (reversible), encoded by Mpo.
- 17Beta-Estradiol-3,4-Semiquinone + 2 H2O → Hydrogen Peroxide + 4-Hydroxyestradiol in the lysosome. Peroxidase, encoded by Tpo.
- Hydrogen Peroxide + 4-Hydroxyestradiol → 17Beta-Estradiol-3,4-Semiquinone + 2 H2O in the lysosome. Peroxidase (reversible), encoded by Tpo.
- 17Beta-Estradiol-3,4-Semiquinone + 2 H2O → Hydrogen Peroxide + 4-Hydroxyestradiol in the lysosome. Peroxidase, encoded by Prdx6.
- Hydrogen Peroxide + 4-Hydroxyestradiol → 17Beta-Estradiol-3,4-Semiquinone + 2 H2O in the lysosome. Peroxidase (reversible), encoded by Prdx6.
- 17Beta-Estradiol-3,4-Semiquinone + 2 H2O → Hydrogen Peroxide + 4-Hydroxyestradiol in the lysosome. Peroxidase, encoded by Lpo.
- Hydrogen Peroxide + 4-Hydroxyestradiol → 17Beta-Estradiol-3,4-Semiquinone + 2 H2O in the lysosome. Peroxidase (reversible), encoded by Lpo.
- 17Beta-Estradiol-3,4-Semiquinone + 2 H2O → Hydrogen Peroxide + 4-Hydroxyestradiol in the lysosome. Peroxidase, encoded by Epx.
- Hydrogen Peroxide + 4-Hydroxyestradiol → 17Beta-Estradiol-3,4-Semiquinone + 2 H2O in the lysosome. Peroxidase (reversible), encoded by Epx.